One subsystem of AGORA2 Escherichia coli XH140A, a genome-scale metabolic model of Escherichia coli XH140A, version 2.01: 13 reactions and 12 genes.

reaction | equation | compartment | EC | gene rule | PMID
N-Acetylneuraminate lyase | N-acetylneuraminate -> N-acetyl-D-mannosamine + Pyruvate | cytosol | 4.1.3.3 | IAE_RS05885 | -
N-Acetyl-D-Mannosamine Kinase | N-acetyl-D-mannosamine + ATP -> N-acetyl-D-mannosamine 6-phosphate(2-) + ADP + proton | cytosol | 2.7.1.60 | IAE_RS05900 | -
N-acetylmannosamine 6-phosphate epimerase | N-acetyl-D-mannosamine 6-phosphate(2-) <-> N-acetyl-D-glucosamine 6-phosphate(2-) | cytosol | 5.1.3.9 | IAE_RS05895 | -
N-Acetylglucosamine-6-Phosphate Deacetylase | N-acetyl-D-glucosamine 6-phosphate(2-) + Water -> Acetate + D-Glucosamine 6-phosphate | cytosol | 3.5.1.25 | IAE_RS03775 | -
Glucosamine-6-Phosphate Deaminase | D-Glucosamine 6-phosphate + Water -> D-Fructose 6-phosphate + Ammonium | cytosol | 3.5.99.6 | IAE_RS03780 | -
Glutamine-Fructose-6-Phosphate Transaminase | D-Fructose 6-phosphate + L-glutamine -> D-Glucosamine 6-phosphate + L-glutamate | cytosol | 2.6.1.16 | 1068608.3.2860.peg | -
UDP-N-acetyl-D-glucosamine 2-epimerase (Hydrolysis) | Water + UDP-N-acetyl-alpha-D-glucosamine(2-) <-> N-acetyl-D-mannosamine + proton + UDP | cytosol | 3.2.1.183, 5.1.3.14, 5.1.3.7 | IAE_RS08965 | -
UDP-N-Acetylglucosamine Diphosphorylase | N-Acetyl-D-glucosamine 1-phosphate + proton + UTP -> Diphosphate + UDP-N-acetyl-alpha-D-glucosamine(2-) | cytosol | 2.7.7.23 | 1068608.3.2859_5_4.peg | -
UDP-N-acetylglucosamine 2-epimerase | UDP-N-acetyl-alpha-D-glucosamine(2-) <-> UDP-N-acetyl-D-mannosamine | cytosol | 5.1.3.14 | IAE_RS08965 | -
UDP-N-acetyl-D-mannosamine oxidoreductase | Water + 2 Nicotinamide adenine dinucleotide + UDP-N-acetyl-D-mannosamine -> 3 proton + 2 Nicotinamide adenine dinucleotide - reduced + UDP-N-acetyl-D-mannosaminouronate | cytosol | 1.1.1.336 | IAE_RS08970 | -
UDP-N-Acetylglucosamine 4-Epimerase | UDP-N-acetyl-alpha-D-glucosamine(2-) <-> UDP-N-acetyl-D-galactosamine(2-) | cytosol | 5.1.3.7 | IAE_RS12145 or IAE_RS12145 | -
UDP-N-acetylglucosamine acyltransferase | (R)-3-Hydroxytetradecanoyl-[acyl-carrier protein] + UDP-N-acetyl-alpha-D-glucosamine(2-) <-> acyl carrier protein + UDP-3-O-(3-hydroxytetradecanoyl)-N-acetylglucosamine | cytosol | 2.3.1.129 | IAE_RS16420 | -
UDP-N-acetylglucosamine 1-carboxyvinyltransferase (EC 2.5.1.7) | Phosphoenolpyruvate + UDP-N-acetyl-alpha-D-glucosamine(2-) <-> hydrogenphosphate + UDP-N-acetyl-3-O-(1-carboxyvinyl)-D-glucosamine | cytosol | 2.5.1.7 | IAE_RS07660 | -

Genes: IAE_RS05885, IAE_RS03775, IAE_RS05895, IAE_RS05900, IAE_RS03780, 1068608.3.2860.peg, IAE_RS08970, IAE_RS08965, IAE_RS12145, IAE_RS16420, IAE_RS07660, 1068608.3.2859_5_4.peg

Subsystem: Aminosugar metabolism